One subsystem of 1352356.3 (emmamglass/PATHGENN), a genome-scale metabolic model of Helicobacter pylori SouthAfrica20: 10 reactions and 10 genes.
The model file names no subsystems; reactions are grouped by the subsystem or pathway that their identifiers have in BiGG, VMH, KEGG or MetaCyc, so a group may be only a fragment of its pathway.
Identifiers like hpys:HPSA20_0238 are KEGG genes, often of other species, which seem to stand in for this genome's matching genes.

1. 1-Deoxy-D-xylulose-5-phosphate isomeroreductase, EC 1.1.1.267
   2-C-methyl-D-erythritol4-phosphate + NADP <=> NADPH + H+ + 1-deoxy-D-xylulose5-phosphate  (cytosol)
   Genes: hpys:HPSA20_0238

2. (E)-4-hydroxy-3-methylbut-2-en-1-yl-diphosphate:oxidized ferredoxin, EC 1.17.7.1
   2-C-methyl-D-erythritol2-4-cyclodiphosphate + 2 H+ + 2 Reducedferredoxin <=> H2O + 1-Hydroxy-2-methyl-2-butenyl 4-diphosphate + 2 Oxidizedferredoxin  (cytosol)
   Genes: hpys:HPSA20_0651

3. (E)-4-hydroxy-3-methylbut-2-en-1-yl diphosphate reductase, EC 1.17.1.2
   1-Hydroxy-2-methyl-2-butenyl 4-diphosphate + NADH + H+ => DMAPP + H2O + NAD  (cytosol)
   Genes: piv:NCTC13079_00754 or hes:HPSA_05095

4. (2E,6E)-farnesyl diphosphate synthetase, EC 2.5.1.1
   Isopentenyldiphosphate + DMAPP => PPi + H+ + Geranyldiphosphate  (cytosol)
   Genes: hpys:HPSA20_0985

5. (2E,6E)-farnesyl diphosphate synthase, EC 2.5.1.10
   Geranyldiphosphate + Isopentenyldiphosphate => PPi + H+ + Farnesyldiphosphate  (cytosol)
   Genes: hpys:HPSA20_0985

6. (2E,6E)-Farnesyl-Diphosphate:Isopentenyl-Diphosphate Farnesyltranstransferase (Adding 5 Isopentenyl Units), EC 2.5.1.90
   Farnesyldiphosphate + 5 Isopentenyldiphosphate => 5 PPi + 5 H+ + Farnesylfarnesylgeraniol  (cytosol)
   Genes: hpys:HPSA20_0267

7. (E)-4-hydroxy-3-methylbut-2-en-1-yl diphosphate reductase, EC 1.17.1.2
   NADPH + H+ + 1-Hydroxy-2-methyl-2-butenyl 4-diphosphate => Isopentenyldiphosphate + H2O + NADP  (cytosol)
   Genes: piv:NCTC13079_00754 or hes:HPSA_05095

8. Di-Trans,Poly-Cis-Decaprenyl-Diphosphate:Isopentenyl-Diphosphate, EC 2.5.1.31
   trans,trans,cis-Geranylgeranyl diphosphate + 7 Isopentenyldiphosphate => 7 PPi + 7 H+ + Bactoprenyl diphosphate  (cytosol)
   Genes: hpys:HPSA20_1315

9. 2-C-methyl-D-erythritol 2,4-cyclodiphosphate synthase, EC 4.6.1.12
   CMP + 2-C-methyl-D-erythritol2-4-cyclodiphosphate => 2-phospho-4--cytidine5-diphospho-2-C-methyl-D-erythritol  (cytosol)
   Genes: hpys:HPSA20_0474

10. Cdp-Me Kinase, EC 2.7.1.148
   4--cytidine5-diphospho-2-C-methyl-D-erythritol + ATP <=> ADP + H+ + 2-phospho-4--cytidine5-diphospho-2-C-methyl-D-erythritol  (cytosol)
   Genes: hes:HPSA_06815 or hpys:HPSA20_1499

Genes: piv:NCTC13079_00754, hes:HPSA_05095, hpys:HPSA20_0238, hpys:HPSA20_0651, hpys:HPSA20_1315, hpys:HPSA20_0474, hpys:HPSA20_0267, hes:HPSA_06815, hpys:HPSA20_1499, hpys:HPSA20_0985

Subsystem: Terpenoid backbone biosynthesis